Drug metabolism in Salmonella enterica subsp enterica serovar Kentucky str CVM29188
Subsystem of AGORA2 Salmonella enterica subsp enterica serovar Kentucky str CVM29188, a genome-scale metabolic model of Salmonella enterica subsp enterica serovar Kentucky str CVM29188, version 2.01. It holds 11 reactions and 2 genes.

- 5-Aminosalicylic Acid (Mesalamine) + Acetyl-CoA → N-Acetyl-5-Aminosalicylic Acid + Coenzyme A in the cytosol. 5-aminosalicylic acid acetylation, encoded by 439842.1.1284_48.peg.
- Chloramphenicol [periplasm] + proton [cytosol] + Nicotinamide adenine dinucleotide phosphate - reduced [cytosol] ⇌ Water [cytosol] + Nicotinamide adenine dinucleotide phosphate [cytosol] + Nitrosochloramphenicol [periplasm]. Chloramphenicol Microbiota nitroreduction, periplasmatic, no gene assigned.
- 4 proton [cytosol] + 0.5 O2 [cytosol] + Ubiquinol-8 [cytosol] → Water [cytosol] + 4 proton [periplasm] + Ubiquinone-8 [cytosol]. Cytochrome Cbb3 oxidase (Ubiquinol), periplasmatic, no gene assigned.
- Clonazepam [periplasm] + 3 proton [cytosol] + 3 Nicotinamide adenine dinucleotide phosphate - reduced [cytosol] ⇌ 7-Aminoclonazepam [periplasm] + 2 Water [cytosol] + 3 Nicotinamide adenine dinucleotide phosphate [cytosol]. Clonazepam Microbiota nitroreduction, periplasmatic, no gene assigned.
- 5-Fluorocytosine + Water + proton → 5-Fluorouracil + Ammonium in the cytosol. Cytosine Deaminase (5-Fluorocytosine), encoded by 439842.1.3110.peg.
- ATP [cytosol] + Water [cytosol] + potassium [periplasm] → ADP [cytosol] + proton [periplasm] + potassium [cytosol] + hydrogenphosphate [cytosol]. H+/K+ Gastric/Non-Gastric P-ATPase And ABC ATPase, periplasmatic (EC 3.6.3.10, 3.6.3.12), no gene assigned.
- Acetyl-CoA + Isoniazid ⇌ N-Acetylisoniazid + Coenzyme A in the cytosol. 5-aminosalicylic acid acetylation, encoded by 439842.1.1284_48.peg.
- 3 proton [periplasm] + 3 Nicotinamide adenine dinucleotide phosphate - reduced [cytosol] + Nitrazepam, Benzalin, Neozepam [periplasm] ⇌ 7-Amino Nitrozepam [periplasm] + 2 Water [periplasm] + 3 Nicotinamide adenine dinucleotide phosphate [cytosol]. Nitrazepam Microbiota nitroreduction, periplasmatic, no gene assigned.
- 2-Demethylmenaquinol 8 [cytosol] + selenate [periplasm] → 2-Demethylmenaquinone 8 [cytosol] + Water [periplasm] + selenite [periplasm]. Selenate reductase (2-demethylmenaquinone), periplasmatic, no gene assigned.
- Menaquinol 8 [cytosol] + selenate [periplasm] → Water [periplasm] + Menaquinone 8 [cytosol] + selenite [periplasm]. Selenate reductase (Menaquinol), periplasmatic, no gene assigned.
- 2 proton [periplasm] + Nicotinamide adenine dinucleotide - reduced [cytosol] + Nicotinamide adenine dinucleotide phosphate [cytosol] → 2 proton [cytosol] + Nicotinamide adenine dinucleotide [cytosol] + Nicotinamide adenine dinucleotide phosphate - reduced [cytosol]. NAD(P) transhydrogenase, periplasmatic (EC 1.6.1.1), no gene assigned.

Genes: 439842.1.1284_48.peg, 439842.1.3110.peg